AGORA2 Escherichia coli P0305260 15: Lysine metabolism
Organism: Escherichia coli P0305260 15
15 reactions and 12 genes.

- L-Aspartate 4-semialdehyde + Pyruvate <=> 4-hydroxy-tetrahydrodipicolinate + H2O + H+ in the cytosol. 4-hydroxy-tetrahydrodipicolinate synthase, encoded by 1116088.3.2611.peg.
- 4-hydroxy-tetrahydrodipicolinate + H+ + NADH <=> H2O + NAD+ + 2,3,4,5-Tetrahydrodipicolinate in the cytosol. 4-hydroxy-tetrahydrodipicolinate reductase, encoded by 1116088.3.14.peg.
- H2O + Succinyl-CoA + 2,3,4,5-Tetrahydrodipicolinate => CoA + N-Succinyl-2-L-amino-6-oxoheptanedioate in the cytosol. tetrahydrodipicolinate succinylase (EC 2.3.1.117), encoded by 1116088.3.153.peg. MetaNetX MNXR5036.
- 2-Oxoglutarate + N-Succinyl-LL-2,6-diaminoheptanedioate <=> L-glutamate + N-Succinyl-2-L-amino-6-oxoheptanedioate in the cytosol. succinyldiaminopimelate transaminase (EC 2.6.1.17), encoded by 1116088.3.3573_8.peg. MetaNetX MNXR32377.
- 5-Aminopentanoate + 2-Oxoglutarate <=> L-glutamate + 5-Oxopentanoate in the cytosol. 5-aminopentanoate:2-oxoglutarate aminotransferase (EC 2.6.1.48), no gene assigned. MetaNetX MNXR30727.
- H2O + NAD+ + 5-Oxopentanoate <=> Glutarate + 2 H+ + NADH in the cytosol. glutarate-semialdehyde:NAD+ oxidoreductase (EC 1.2.1.20), no gene assigned. MetaNetX MNXR4009.
- ATP + CoA + Glutarate => ADP + glutaryl-CoA(5-) + phosphate in the cytosol. glutaryl-CoA synthetase (EC 6.2.1.6), no gene assigned.
- H2O + N6-Acetyl-LL-2,6-diaminoheptanedioate <=> LL-2,6-Diaminoheptanedioate + Acetate in the cytosol. N-acetyl-L,L-diaminopimelate deacetylase (EC 3.5.1.47), encoded by 1116088.3.4072_17.peg. MetaNetX MNXR6536.
- LL-2,6-Diaminoheptanedioate <=> meso-2,6-Diaminoheptanedioate in the cytosol. diaminopimelate epimerase (EC 5.1.1.7), encoded by ECP030526015_RS20745. MetaNetX MNXR1432.
- meso-2,6-Diaminoheptanedioate + H+ => CO2 + L-lysine in the cytosol. diaminopimelate decarboxylase (EC 4.1.1.20), encoded by 1116088.3.2286_21.peg or 1116088.3.4087_22.peg. MetaNetX MNXR1430.
- L-lysine <=> (3S)-3,6-Diaminohexanoate in the cytosol. Lysine 2,3-aminomutase (EC 5.4.3.2), encoded by ECP030526015_RS22480. MetaNetX MNXR3345.
- H+ + L-lysine => 1,5-Diaminopentane + CO2 in the cytosol. lysine decarboxylase (EC 4.1.1.18), encoded by ECP030526015_RS22395 or ECP030526015_RS00880. MetaNetX MNXR3346.
- 1,5-Diaminopentane + 2-Oxoglutarate => L-glutamate + H2O + H+ + Piperideine in the cytosol. Cadaverine aminotranferase, no gene assigned.
- 2 H2O + NAD+ + Piperideine => 5-Aminopentanoate + H+ + NADH in the cytosol. Piperideine dehydrogenase (EC 1.5.1), no gene assigned.
- H2O + N-Succinyl-LL-2,6-diaminoheptanedioate => LL-2,6-Diaminoheptanedioate + Succinate in the cytosol. succinyl-diaminopimelate desuccinylase (EC 3.5.1.18), encoded by 1116088.3.2604.peg. MetaNetX MNXR4792.

Genes: 1116088.3.14.peg, 1116088.3.2611.peg, 1116088.3.4072_17.peg, 1116088.3.2286_21.peg, 1116088.3.4087_22.peg, ECP030526015_RS20745, ECP030526015_RS22480, ECP030526015_RS22395, ECP030526015_RS00880, 1116088.3.2604.peg, 1116088.3.3573_8.peg, 1116088.3.153.peg